One subsystem of Lactobacillus frumenti DSM 13145 (Tjmoutinho/Lactobacillus), a genome-scale metabolic model of Limosilactobacillus frumenti DSM 13145: 9 reactions and 9 genes.
The model file names no subsystems; reactions are grouped by the subsystem or pathway that their identifiers have in BiGG, VMH, KEGG or MetaCyc, so a group may be only a fragment of its pathway.

- Pyruvate + D-methylmalonyl-CoA <=> Oxaloacetate + Propionyl-CoA in the cytosol. (S)-2-Methyl-3-oxopropanoyl-CoA:pyruvate carboxyltransferase (EC 2.1.3.1), encoded by 1423746_._3_._peg_._1024.
- Pyruvate + Malonyl-CoA <=> Acetyl-CoA + Oxaloacetate in the cytosol. Malonyl-CoA:pyruvate carboxytransferase (EC 2.1.3.1), encoded by 1423746_._3_._peg_._1024.
- Phosphate + Propionyl-CoA <=> CoA + Propionyl phosphate in the cytosol. propanoyl-CoA:phosphate propanoyltransferase (EC 2.3.1.-, 2.3.1.222, 2.3.1.8), encoded by 1423746_._3_._peg_._136.
- ATP + Propionate <=> ADP + Propionyl phosphate in the cytosol. ATP:propanoate phosphotransferase (EC 2.7.2.1, 2.7.2.15), encoded by 1423746_._3_._peg_._1586.
- NADP + CoA + 3-Oxopropanoate <=> NADPH + H+ + Malonyl-CoA in the cytosol. 3-oxopropanoate:NADP+ oxidoreductase (CoA-malonylating) (EC 1.2.1.-, 1.2.1.18, 1.2.1.75), encoded by 1423746_._3_._peg_._924.
- H2O + D-methylmalonyl-CoA <=> CoA + H+ + Methylmalonate in the cytosol. (S)-Methylmalonyl-CoA hydrolase (EC 3.1.2.17), encoded by 1423746_._3_._peg_._1265.
- NADH + H+ + Propanal <=> NAD + Optal in the cytosol. Propane-1,3-diol:NAD+ 1-oxidoreductase (EC 1.1.1.1, 1.1.1.202), encoded by 1423746_._3_._peg_._607.
- NAD + 2-Hydroxybutyrate <=> NADH + H+ + 2-Oxobutyrate in the cytosol. 2-Hydroxybutyrate:NAD+ oxidoreductase (EC 1.1.1.27), encoded by 1423746_._3_._peg_._1210 or 1423746_._3_._peg_._769 or 1423746_._3_._peg_._988.
- CoA + 2-Oxobutyrate => Formate + Propionyl-CoA in the cytosol. propanoyl-CoA:formate C-propanoyltransferase (EC 2.3.1.-, 2.3.1.54), no gene assigned.

Genes: 1423746_._3_._peg_._1024, 1423746_._3_._peg_._924, 1423746_._3_._peg_._136, 1423746_._3_._peg_._1586, 1423746_._3_._peg_._1265, 1423746_._3_._peg_._607, 1423746_._3_._peg_._1210, 1423746_._3_._peg_._769, 1423746_._3_._peg_._988

Subsystem: Propanoate metabolism